Metabolic pathways - Enoplosus armatus (old wife) (part 10 of 11)
KEGG pathway earm01100
Organism: Enoplosus armatus (old wife) (Eukaryotes > Animals > Fishes > other Teleostei)
Projected from a reference pathway through KEGG orthologs, so not all of it need apply to this organism.
Only part of this genome's gene assignments is listed here.

## Further reactions
D-Sorbitol <=> D-Fructose. D-Sorbitol + NAD+ <=> D-Fructose + NADH + H+ (R00875, EC 1.1.1.14). Catalysed by L-iditol 2-dehydrogenase: sord.
P1,P4-Bis(5'-uridyl) tetraphosphate <=> UTP. P1,P4-Bis(5'-uridyl) tetraphosphate + H2O <=> UTP + UMP (R00969, EC 3.6.1.17). Catalysed by bis(5'-nucleosidyl)-tetraphosphatase: nudt2.
Dolichyl phosphate D-mannose <=> GDP-mannose + Dolichyl phosphate. GDP-mannose + Dolichyl phosphate <=> GDP + Dolichyl phosphate D-mannose (R01009, EC 2.4.1.83). Catalysed by dolichol phosphate-mannose biosynthesis regulatory protein: dpm2; dolichol-phosphate mannosyltransferase subunit 3: dpm3 (139299126).
D-Ribose <=> D-Ribose 5-phosphate. ATP + D-Ribose <=> ADP + D-Ribose 5-phosphate (R01051, EC 2.7.1.15). Catalysed by ribokinase: rbks (139297547).
ADP-ribose <=> D-Ribose 5-phosphate. ADP-ribose + H2O <=> AMP + D-Ribose 5-phosphate (R01054, EC 3.6.1.13, 3.6.1.53). Catalysed by manganese-dependent ADP-ribose/CDP-alcohol diphosphatase: adprm (139303477); ADP-ribose diphosphatase / 8-oxo-dGDP phosphatase / ADP-D-ribose pyrophosphorylase: nudt5 (139304979); ADP-ribose diphosphatase: nudt9 (139300307).
Histamine <=> L-Histidine. L-Histidine <=> Histamine + CO2 (R01167, EC 4.1.1.22). Catalysed by histidine decarboxylase: hdc (139283500).
P1,P4-Bis(5'-guanosyl) tetraphosphate <=> GTP. P1,P4-Bis(5'-guanosyl) tetraphosphate + H2O <=> GTP + GMP (R01232, EC 3.6.1.17). Catalysed by bis(5'-nucleosidyl)-tetraphosphatase: nudt2.
2-Oxosuccinamate <=> Oxaloacetate. 2-Oxosuccinamate + H2O <=> Oxaloacetate + Ammonia (R00348, EC 3.5.1.3). Catalysed by omega-amidase: nit2.
Acyl-[acyl-carrier protein] <=> trans-2,3-Dehydroacyl-[acyl-carrier protein]. Acyl-[acyl-carrier protein] + NADP+ <=> trans-2,3-Dehydroacyl-[acyl-carrier protein] + NADPH + H+ (R01404, EC 1.3.1.-). Catalysed by fatty acid synthase, animal type: fasn; mitochondrial enoyl-[acyl-carrier protein] reductase / trans-2-enoyl-CoA reductase: mecr.
D-Xylose <=> Xylitol. Xylitol + NADP+ <=> D-Xylose + NADPH + H+ (R01431, EC 1.1.1.21). Catalysed by aldehyde reductase: 139305342.
Cob(I)alamin <=> Cobamide coenzyme. ATP + Cob(I)alamin <=> Triphosphate + Cobamide coenzyme (R01492, EC 2.5.1.17). Catalysed by cob(I)alamin adenosyltransferase: mmab.
Deoxycytidine <=> dCMP. dCMP + H2O <=> Deoxycytidine + Orthophosphate (R01664, EC 3.1.3.5, 3.1.3.89). Catalysed by 5'-nucleotidase: 139286881, nt5c2b, nt5c2a, 139297187, nt5c1aa, nt5c2l1, 139302018, 139303421; 5'-deoxynucleotidase: hddc2.
Deoxycytidine <=> dCMP. ATP + Deoxycytidine <=> ADP + dCMP (R01666, EC 2.7.1.74). Catalysed by deoxycitidine/deoxyadenosine/deoxyguanosine kinase: 139295223, dck.
Pyridoxal <=> 4-Pyridoxate. Pyridoxal + Oxygen + H2O <=> 4-Pyridoxate + Hydrogen peroxide (R01709, EC 1.2.3.1). Catalysed by aldehyde oxidase: aox6.
Pyridoxal <=> Pyridoxamine. Pyridoxamine + H2O + Oxygen <=> Pyridoxal + Ammonia + Hydrogen peroxide (R01710, EC 1.4.3.5). Catalysed by pyridoxamine 5'-phosphate oxidase: pnpo.
Pyridoxal <=> Pyridoxine. Pyridoxine + Oxygen <=> Pyridoxal + Hydrogen peroxide (R01711, EC 1.4.3.5). Catalysed by pyridoxamine 5'-phosphate oxidase: pnpo.
(R)-S-Lactoylglutathione <=> (R)-Lactate. (R)-S-Lactoylglutathione + H2O <=> Glutathione + (R)-Lactate (R01736, EC 3.1.2.6). Catalysed by hydroxyacylglutathione hydrolase: 139300034.
D-Sorbitol <=> alpha-D-Glucose. D-Sorbitol + NADP+ <=> alpha-D-Glucose + NADPH + H+ (R01787, EC 1.1.1.21). Catalysed by aldehyde reductase: 139305342.
Sedoheptulose <=> Sedoheptulose 7-phosphate. ATP + Sedoheptulose <=> ADP + Sedoheptulose 7-phosphate (R01844, EC 2.7.1.14). Catalysed by sedoheptulokinase: shpk (139295744).
Histamine <=> Imidazole-4-acetaldehyde. Histamine + Oxygen + H2O <=> Imidazole-4-acetaldehyde + Ammonia + Hydrogen peroxide (R02150, EC 1.4.3.22). Catalysed by diamine oxidase: aoc1.
Imidazole-4-acetaldehyde <=> Imidazole-4-acetate. Imidazole-4-acetaldehyde + NAD+ + H2O <=> Imidazole-4-acetate + NADH + H+ (R04065, EC 1.2.1.3). Catalysed by aldehyde dehydrogenase (NAD+): 139284933, 139284942, 139289772, aldh3a2b, aldh16a1; aldehyde dehydrogenase family 9 member A1: aldh9a1a.1, aldh9a1b; aldehyde dehydrogenase family 7 member A1: aldh7a1.
N-Methylhistamine <=> Methylimidazole acetaldehyde. N-Methylhistamine + H2O + Oxygen <=> Methylimidazole acetaldehyde + Ammonia + Hydrogen peroxide (R04674, EC 1.4.3.22, 1.4.3.4). Catalysed by monoamine oxidase: maoa, 139301663; diamine oxidase: aoc1.
Methylimidazole acetaldehyde <=> Methylimidazoleacetic acid. Methylimidazole acetaldehyde + NAD+ + H2O <=> Methylimidazoleacetic acid + NADH + H+ (R04996, EC 1.2.1.5). Catalysed by aldehyde dehydrogenase (NAD(P)+): aldh3b4, aldh3b1.
5alpha-Pregnane-3,20-dione <=> Progesterone. 5alpha-Pregnane-3,20-dione + NADP+ <=> Progesterone + NADPH + H+ (R02208, EC 1.3.1.22). Catalysed by 3-oxo-5-alpha-steroid 4-dehydrogenase 2: srd5a2b, srd5a2a; 3-oxo-5-alpha-steroid 4-dehydrogenase 3 / polyprenol reductase: srd5a3.
Prostaglandin H2 <=> Prostaglandin G2. Prostaglandin H2 + Acceptor + H2O <=> Prostaglandin G2 + Reduced acceptor (R00073, EC 1.14.99.1). Catalysed by prostaglandin-endoperoxide synthase 1: pdcl (139301640); prostaglandin-endoperoxide synthase 2: ptgs2b (139287342).
Prostaglandin G2 <=> Arachidonate. Arachidonate + 2 Oxygen <=> Prostaglandin G2 (R01590, EC 1.14.99.1). Catalysed by prostaglandin-endoperoxide synthase 1: pdcl; prostaglandin-endoperoxide synthase 2: ptgs2b.
Arachidonate <=> Phosphatidylcholine. Phosphatidylcholine + H2O <=> 1-Acyl-sn-glycero-3-phosphocholine + Arachidonate (R01317, EC 3.1.1.4). Catalysed by calcium-independent phospholipase A2: pla2g6.
Arachidonate <=> 12(S)-HPETE. Arachidonate + Oxygen <=> 12(S)-HPETE (R01596, EC 1.13.11.31). Catalysed by arachidonate 12-lipoxygenase: alox12 (139305611).
12(S)-HPETE <=> Hepoxilin A3 (R07039, EC 5.4.4.7). Catalysed by hydroperoxy icosatetraenoate dehydratase/isomerase: 139301976.
12(S)-HPETE <=> Hepoxilin B3 (R07040, EC 5.4.4.7). Catalysed by hydroperoxy icosatetraenoate dehydratase/isomerase: 139301976.
Arachidonate <=> 14,15-EET. Arachidonate + Oxygen + NADPH + H+ <=> 14,15-EET + NADP+ + H2O (R07048, EC 1.14.14.1). Catalysed by cytochrome P450 family 2 subfamily J: 139287249.
14,15-EET <=> 14,15-DHET. 14,15-EET + H2O <=> 14,15-DHET (R07108, EC 3.3.2.10). Catalysed by soluble epoxide hydrolase / lipid-phosphate phosphatase: ephx2.
Arachidonate <=> 11,12-EET. Arachidonate + Oxygen + NADPH + H+ <=> 11,12-EET + NADP+ + H2O (R07050, EC 1.14.14.1). Catalysed by cytochrome P450 family 2 subfamily J: 139287249.
11,12-EET <=> 11,12-DHET. 11,12-EET + H2O <=> 11,12-DHET (R07109, EC 3.3.2.10). Catalysed by soluble epoxide hydrolase / lipid-phosphate phosphatase: ephx2.
Arachidonate <=> 8,9-EET. Arachidonate + Oxygen + NADPH + H+ <=> 8,9-EET + NADP+ + H2O (R07051, EC 1.14.14.1). Catalysed by cytochrome P450 family 2 subfamily J: 139287249.
8,9-EET <=> 8,9-DHET. 8,9-EET + H2O <=> 8,9-DHET (R07110, EC 3.3.2.10). Catalysed by soluble epoxide hydrolase / lipid-phosphate phosphatase: ephx2.
Arachidonate <=> 5,6-EET. Arachidonate + Oxygen + NADPH + H+ <=> 5,6-EET + NADP+ + H2O (R07052, EC 1.14.14.1). Catalysed by cytochrome P450 family 2 subfamily J: 139287249.
5,6-EET <=> 5,6-DHET. 5,6-EET + H2O <=> 5,6-DHET (R07111, EC 3.3.2.10). Catalysed by soluble epoxide hydrolase / lipid-phosphate phosphatase: ephx2.
Arachidonate <=> 8(S)-HPETE. Arachidonate + Oxygen <=> 8(S)-HPETE (R07053, EC 1.13.11.-). Catalysed by arachidonate 15-lipoxygenase (second type) / 8-lipoxygenase (S-type): 139301422.
Prostaglandin H2 <=> Prostaglandin I2 (R02267, EC 5.3.99.4). Catalysed by prostacyclin synthase: 139282307, ptgis (139282353).
Thromboxane A2 <=> Prostaglandin H2. Prostaglandin H2 <=> Thromboxane A2 (R02268, EC 5.3.99.5). Catalysed by thromboxane-A synthase: tbxas1 (139286356).
Nicotinamide-beta-riboside <=> Nicotinamide D-ribonucleotide. Nicotinamide D-ribonucleotide + H2O <=> Nicotinamide-beta-riboside + Orthophosphate (R02323, EC 3.1.3.5). Catalysed by 5'-nucleotidase: 139286881, nt5c2b, nt5c2a, 139297187, nt5c1aa, nt5c2l1, 139302018, 139303421.
Nicotinamide D-ribonucleotide <=> NAD+. NAD+ + H2O <=> AMP + Nicotinamide D-ribonucleotide (R00103, EC 3.6.1.22, 3.6.1.9). Catalysed by ectonucleotide pyrophosphatase/phosphodiesterase family member 1/3: 139298510, enpp1; NAD+ diphosphatase: nudt12.
Nicotinamide D-ribonucleotide <=> NAD+. ATP + Nicotinamide D-ribonucleotide <=> Diphosphate + NAD+ (R00137, EC 2.7.7.1, 2.7.7.18). Catalysed by nicotinamide mononucleotide adenylyltransferase: nmnat1, nmnat3, nmnat2.
Nicotinamide D-ribonucleotide <=> Nicotinamide. Nicotinamide D-ribonucleotide + Diphosphate <=> Nicotinamide + 5-Phospho-alpha-D-ribose 1-diphosphate (R01271, EC 2.4.2.12). Catalysed by nicotinamide phosphoribosyltransferase: nampt2 (139282832), nampt1 (139304920).
Nicotinamide-beta-riboside <=> Nicotinamide D-ribonucleotide. ATP + Nicotinamide-beta-riboside <=> ADP + Nicotinamide D-ribonucleotide (R02324, EC 2.7.1.22). Catalysed by nicotinamide/nicotinate riboside kinase: nmrk1, mibp, mibp2, 139296216.
Bilirubin <=> Bilirubin beta-diglucuronide. 2 UDP-glucuronate + Bilirubin <=> 2 UDP + Bilirubin beta-diglucuronide (R02389, EC 2.4.1.17). Catalysed by glucuronosyltransferase: 139296065, ugt5g1.
Bilirubin <=> Biliverdin. Bilirubin + NAD+ <=> Biliverdin + NADH + H+ (R02391, EC 1.3.1.24). Catalysed by biliverdin reductase: blvra (139296882).
Bilirubin <=> Biliverdin. Bilirubin + NADP+ <=> Biliverdin + NADPH + H+ (R02393, EC 1.3.1.24). Catalysed by biliverdin reductase: blvra.
Deoxyuridine <=> dUMP. ATP + Deoxyuridine <=> ADP + dUMP (R02099, EC 2.7.1.21). Catalysed by thymidine kinase: tk2, tk1.
Deoxyuridine <=> dUMP. dUMP + H2O <=> Deoxyuridine + Orthophosphate (R02102, EC 3.1.3.5, 3.1.3.89). Catalysed by 5'-nucleotidase: 139286881, nt5c2b, nt5c2a, 139297187, nt5c1aa, nt5c2l1, 139302018, 139303421; 5'-deoxynucleotidase: hddc2.
Deoxyuridine <=> Uracil. Deoxyuridine + Orthophosphate <=> Uracil + 2-Deoxy-D-ribose 1-phosphate (R02484, EC 2.4.2.3, 2.4.2.4). Catalysed by uridine phosphorylase: upp1, upp2; thymidine phosphorylase: tymp.
(R)-Lactaldehyde <=> Methylglyoxal. (R)-Lactaldehyde + NAD+ <=> Methylglyoxal + NADH + H+ (R02527, EC 1.1.1.79). Catalysed by glyoxylate/hydroxypyruvate reductase: grhpra, grhprb.
(R)-S-Lactoylglutathione <=> Methylglyoxal. (R)-S-Lactoylglutathione <=> Glutathione + Methylglyoxal (R02530, EC 4.4.1.5). Catalysed by lactoylglutathione lyase: 139301934.
Prostaglandin F2alpha <=> Prostaglandin E2. Prostaglandin F2alpha + NADP+ <=> Prostaglandin E2 + NADPH + H+ (R02581, EC 1.1.1.184, 1.1.1.189). Catalysed by carbonyl reductase 1: cbr1.
Prostaglandin E2 <=> Prostaglandin H2. Prostaglandin H2 <=> Prostaglandin E2 (R02265, EC 5.3.99.3). Catalysed by microsomal prostaglandin-E synthase 2: ptgesl (139284316).
N-Trimethyl-2-aminoethylphosphonate <=> CMP-N-trimethyl-2-aminoethylphosphonate. CTP + N-Trimethyl-2-aminoethylphosphonate <=> Diphosphate + CMP-N-trimethyl-2-aminoethylphosphonate (R02590, EC 2.7.7.15). Catalysed by choline-phosphate cytidylyltransferase: 139295236, pcyt1aa, 139304340.
CMP-N-trimethyl-2-aminoethylphosphonate <=> Diacylglyceryl-N-trimethyl-2-aminoethylphosphonate. CMP-N-trimethyl-2-aminoethylphosphonate + 1,2-Diacyl-sn-glycerol <=> CMP + Diacylglyceryl-N-trimethyl-2-aminoethylphosphonate (R04922, EC 2.7.8.2). Catalysed by choline/ethanolamine phosphotransferase: cept1b.
beta-D-Fructose 2,6-bisphosphate <=> beta-D-Fructose 6-phosphate. beta-D-Fructose 2,6-bisphosphate + H2O <=> beta-D-Fructose 6-phosphate + Orthophosphate (R02731, EC 3.1.3.46). Catalysed by 6-phosphofructo-2-kinase / fructose-2,6-biphosphatase 3: pfkfb3 (139304754); fructose-2,6-bisphosphatase: tigara (139286320), tigarb (139304994).
beta-D-Fructose 6-phosphate <=> alpha-D-Glucose 6-phosphate. alpha-D-Glucose 6-phosphate <=> beta-D-Fructose 6-phosphate (R02740, EC 5.3.1.9). Catalysed by glucose-6-phosphate isomerase: gpib, gpia.
2-Deoxy-D-ribose 1-phosphate <=> 2-Deoxy-D-ribose 5-phosphate (R02749, EC 5.4.2.7). Catalysed by phosphoglucomutase / phosphopentomutase: pgm2.
2-Deoxy-D-ribose 5-phosphate <=> Deoxyribose. 2-Deoxy-D-ribose 5-phosphate + ADP <=> Deoxyribose + ATP (R02750, EC 2.7.1.15). Catalysed by ribokinase: rbks.
(3R)-3-Hydroxyacyl-[acyl-carrier protein] <=> trans-2,3-Dehydroacyl-[acyl-carrier protein]. (3R)-3-Hydroxyacyl-[acyl-carrier protein] <=> trans-2,3-Dehydroacyl-[acyl-carrier protein] + H2O (R10208, EC 4.2.1.-). Catalysed by 3-hydroxyacyl-thioester dehydratase, animal type: 139282478.
P1,P4-Bis(5'-xanthosyl) tetraphosphate <=> XTP. P1,P4-Bis(5'-xanthosyl) tetraphosphate + H2O <=> XTP + Xanthosine 5'-phosphate (R02805, EC 3.6.1.17). Catalysed by bis(5'-nucleosidyl)-tetraphosphatase: nudt2.
XTP <=> Xanthosine 5'-phosphate. XTP + H2O <=> Xanthosine 5'-phosphate + Diphosphate (R02720, EC 3.6.1.66). Catalysed by XTP/dITP diphosphohydrolase: itpa.
21-Deoxycortisol <=> Cortisol. 21-Deoxycortisol + [Reduced NADPH---hemoprotein reductase] + Oxygen <=> Cortisol + [Oxidized NADPH---hemoprotein reductase] + H2O (R02838, EC 1.14.14.16). Catalysed by steroid 21-monooxygenase: cyp21a2.
5-Hydroxyindoleacetaldehyde <=> Serotonin. Serotonin + H2O + Oxygen <=> 5-Hydroxyindoleacetaldehyde + Ammonia + Hydrogen peroxide (R02908, EC 1.4.3.4). Catalysed by monoamine oxidase: maoa, 139301663.
Pantetheine <=> Pantetheine 4'-phosphate. ATP + Pantetheine <=> ADP + Pantetheine 4'-phosphate (R02971, EC 2.7.1.33). Catalysed by type II pantothenate kinase: pank1a, pank2.
Leukotriene B4 <=> Leukotriene A4. Leukotriene A4 + H2O <=> Leukotriene B4 (R03057, EC 3.3.2.6). Catalysed by leukotriene-A4 hydrolase: lta4h (139304909).
Leukotriene A4 <=> 5(S)-HPETE. 5(S)-HPETE <=> Leukotriene A4 + H2O (R03058, EC 1.13.11.34). Catalysed by arachidonate 5-lipoxygenase: alox5a (139293912).
5(S)-HPETE <=> Arachidonate. Arachidonate + Oxygen <=> 5(S)-HPETE (R01595, EC 1.13.11.34). Catalysed by arachidonate 5-lipoxygenase: alox5a.
Leukotriene C4 <=> Leukotriene A4. Leukotriene A4 + Glutathione <=> Leukotriene C4 (R03059, EC 4.4.1.20). Catalysed by leukotriene-C4 synthase: ltc4s (139291603).
3-Mercaptolactate <=> Mercaptopyruvate. 3-Mercaptolactate + NAD+ <=> Mercaptopyruvate + NADH + H+ (R03104, EC 1.1.1.27). Catalysed by L-lactate dehydrogenase: ldhbb, ldha, ldhba.
N-Formyl-L-aspartate <=> L-Aspartate. N-Formyl-L-aspartate + H2O <=> Formate + L-Aspartate (R00526, EC 3.5.1.15). Catalysed by aspartoacylase: aspa.
4-Trimethylammoniobutanal <=> 4-Trimethylammoniobutanoate. 4-Trimethylammoniobutanal + NAD+ + H2O <=> 4-Trimethylammoniobutanoate + NADH + H+ (R03283, EC 1.2.1.3, 1.2.1.47). Catalysed by aldehyde dehydrogenase (NAD+): 139284933, 139284942, 139289772, aldh3a2b, aldh16a1; aldehyde dehydrogenase family 9 member A1: aldh9a1a.1, aldh9a1b; aldehyde dehydrogenase family 7 member A1: aldh7a1.
Pseudouridine <=> Pseudouridine 5'-phosphate. ATP + Pseudouridine <=> ADP + Pseudouridine 5'-phosphate (R03315, EC 2.7.1.83). Catalysed by pseudouridylate synthase / pseudouridine kinase: 139286934.
D-myo-Inositol 1,3-bisphosphate <=> Inositol 1-phosphate. D-myo-Inositol 1,3-bisphosphate + H2O <=> Inositol 1-phosphate + Orthophosphate (R03330, EC 3.1.3.64). Catalysed by myotubularin: mtm1.
Protein lysine <=> Procollagen 5-hydroxy-L-lysine. Protein lysine + 2-Oxoglutarate + Oxygen <=> Procollagen 5-hydroxy-L-lysine + Succinate + CO2 (R03376, EC 1.14.11.4). Catalysed by procollagen-lysine,2-oxoglutarate 5-dioxygenase 1: plod1a (139288658); procollagen-lysine,2-oxoglutarate 5-dioxygenase 2: plod2 (139304026); lysyl hydroxylase/galactosyltransferase/glucosyltransferase: plod3 (139305553).
Procollagen 5-hydroxy-L-lysine <=> 5-(D-Galactosyloxy)-L-lysine-procollagen. UDP-alpha-D-galactose + Procollagen 5-hydroxy-L-lysine <=> UDP + 5-(D-Galactosyloxy)-L-lysine-procollagen (R03380, EC 2.4.1.50). Catalysed by collagen beta-1,O-galactosyltransferase: colgalt2b (139287336), 139293868, 139296645, colgalt1a (139300134), cercam (139301177), 139307083; lysyl hydroxylase/galactosyltransferase/glucosyltransferase: plod3.
L-Hydroxylysine <=> 5-Phosphooxy-L-lysine. GTP + L-Hydroxylysine <=> GDP + 5-Phosphooxy-L-lysine (R03378, EC 2.7.1.81). Catalysed by hydroxylysine kinase: 139287759, hykk.2 (139287873).
1-(1-Alkenyl)-sn-glycero-3-phosphoethanolamine <=> sn-Glycero-3-phosphoethanolamine. 1-(1-Alkenyl)-sn-glycero-3-phosphoethanolamine + H2O <=> Aldehyde + sn-Glycero-3-phosphoethanolamine (R03415, EC 3.3.2.2). Catalysed by alkenylglycerophosphocholine hydrolase: tmem86a (139287119), tmem86b (139300803).
N6,N6,N6-Trimethyl-L-lysine <=> (3S)-3-Hydroxy-N6,N6,N6-trimethyl-L-lysine. N6,N6,N6-Trimethyl-L-lysine + 2-Oxoglutarate + Oxygen <=> (3S)-3-Hydroxy-N6,N6,N6-trimethyl-L-lysine + Succinate + CO2 (R03451, EC 1.14.11.8). Catalysed by trimethyllysine dioxygenase: tmlhe (139295547).
1D-myo-Inositol 3,4,5,6-tetrakisphosphate <=> 1D-myo-Inositol 1,3,4,5,6-pentakisphosphate. ATP + 1D-myo-Inositol 3,4,5,6-tetrakisphosphate <=> ADP + 1D-myo-Inositol 1,3,4,5,6-pentakisphosphate (R03479, EC 2.7.1.134). Catalysed by inositol-1,3,4-trisphosphate 5/6-kinase / inositol-tetrakisphosphate 1-kinase: 139285369, itpk1b.
Phylloquinone <=> Vitamin K1 epoxide. Phylloquinone + Oxidized dithiothreitol + H2O <=> Vitamin K1 epoxide + Dithiothreitol (R03511, EC 1.17.4.4). Catalysed by vitamin-K-epoxide reductase (warfarin-sensitive): vkorc1l1 (139295549), vkorc1 (139303418).
Vitamin K1 epoxide <=> Phylloquinol. Gla protein + Vitamin K1 epoxide + H2O <=> Gla protein precursor + Phylloquinol + CO2 + Oxygen (R05144, EC 4.1.1.90). Catalysed by vitamin K-dependent gamma-carboxylase: ggcx (139301142).
2-Hydroxyglutarate <=> 2-Oxoglutarate. 2-Hydroxyglutarate + FAD <=> 2-Oxoglutarate + FADH2 (R03534, EC 1.1.99.2). Catalysed by 2-hydroxyglutarate dehydrogenase: l2hgdh (139297841).
Carbamate <=> Carbamoyl phosphate. ATP + Carbamate <=> ADP + Carbamoyl phosphate (R01395, EC 6.3.5.5). Catalysed by carbamoyl-phosphate synthase / aspartate carbamoyltransferase / dihydroorotase: cad.
L-Selenocysteine <=> L-Alanine + Hydrogen selenide. L-Selenocysteine + Reduced acceptor <=> Hydrogen selenide + L-Alanine + Acceptor (R03599, EC 4.4.1.16). Catalysed by selenocysteine lyase: scly (139287954).
Hydrogen selenide <=> Selenophosphoric acid. ATP + Hydrogen selenide + H2O <=> AMP + Selenophosphoric acid + Orthophosphate (R03595, EC 2.7.9.3). Catalysed by selenide, water dikinase: sephs1 (139286391), sephs3 (139288860).
Selenophosphoric acid <=> L-Selenocysteinyl-tRNA(Sec). O-Phosphoseryl-tRNA(Sec) + Selenophosphoric acid + H2O <=> L-Selenocysteinyl-tRNA(Sec) + 2 Orthophosphate (R08224, EC 2.9.1.2). Catalysed by O-phospho-L-seryl-tRNASec:L-selenocysteinyl-tRNA synthase: sepsecs (139305988).
Linoleate <=> Phosphatidylcholine. Phosphatidylcholine + H2O <=> 1-Acyl-sn-glycero-3-phosphocholine + Linoleate (R07064, EC 3.1.1.4). Catalysed by calcium-independent phospholipase A2: pla2g6.
Glutaminyl-tRNA <=> L-Glutamine. ATP + L-Glutamine + tRNA(Gln) <=> AMP + Diphosphate + Glutaminyl-tRNA (R03652, EC 6.1.1.18). Catalysed by glutaminyl-tRNA synthetase: qars1 (139288812).
L-Dopachrome <=> 5,6-Dihydroxyindole-2-carboxylate (R03673, EC 5.3.3.12). Catalysed by dopachrome tautomerase: dct (139292147).
5,6-Dihydroxyindole-2-carboxylate <=> 5,6-Indolequinone-2-carboxylic acid. 2 5,6-Dihydroxyindole-2-carboxylate + Oxygen <=> 2 5,6-Indolequinone-2-carboxylic acid + 2 H2O (R08965, EC 1.14.18.-). Catalysed by tyrosinase-related protein 1: tyrp1b (139293941), 139305729.
2-Dehydro-3-deoxy-L-fuconate <=> L-Fuconate. L-Fuconate <=> 2-Dehydro-3-deoxy-L-fuconate + H2O (R03688, EC 4.2.1.68). Catalysed by L-fuconate dehydratase: enosf1 (139304065).
Aminoacetone <=> Methylglyoxal. Aminoacetone + H2O + Oxygen <=> Methylglyoxal + Ammonia + Hydrogen peroxide (R02529, EC 1.4.3.21, 1.4.3.4). Catalysed by monoamine oxidase: maoa, 139301663; primary-amine oxidase: 139300366.
Linoleoyl-CoA <=> gamma-Linolenoyl-CoA. Linoleoyl-CoA + 2 Ferrocytochrome b5 + Oxygen + 2 H+ <=> gamma-Linolenoyl-CoA + 2 Ferricytochrome b5 + 2 H2O (R03814, EC 1.14.19.3). Catalysed by acyl-CoA 6-desaturase (Delta-6 desaturase): fads2 (139286395).
Phylloquinone <=> Phylloquinol. Phylloquinone + NADH + H+ <=> Phylloquinol + NAD+ (R03816, EC 1.6.5.2). Catalysed by NAD(P)H dehydrogenase (quinone): nqo1, 139292497.
Protein lysine <=> Protein N6-methyl-L-lysine. Protein lysine + S-Adenosyl-L-methionine <=> Protein N6-methyl-L-lysine + S-Adenosyl-L-homocysteine (R03875, EC 2.1.1.354, 2.1.1.355, 2.1.1.356, 2.1.1.357, 2.1.1.359, 2.1.1.360, 2.1.1.361, 2.1.1.364, 2.1.1.367, 2.1.1.370, 2.1.1.371, 2.1.1.60). Catalysed by [histone H3]-lysine9 N-methyltransferase (ecotropic virus integration site 1 protein): mecom (139284880); [histone H3]-lysine4 N-trimethyltransferase ASH1L: 139290141, ash1l (139298626); [histone H3]-lysine4 N-trimethyltransferase MLL1: kmt2a (139284928); [histone H3]-lysine4 N-trimethyltransferase MLL3: kmt2cb (139296052), 139304215; [histone H3]-lysine4 N-trimethyltransferase MLL5: kmt2e (139305082); [histone H3]-lysine9 N-trimethyltransferase SUV39H: suv39h1b (139289294); [histone H3]-lysine4 N-trimethyltransferase SETD1: 139283840, setd1a (139299660), setd1ba (139301300); [histone H3]-lysine36 N-trimethyltransferase: setd2 (139290134); [histone H3]-lysine36 N-dimethyltransferase NSD2: nsd2 (139297315); [histone H3]-lysine4 N-dimethyltransferase / [histone H3]-lysine27 N-dimethyltransferase: nsd3 (139284005); [histone H3]-lysine4/36 N-trimethyltransferase SMYD: smyd1b (139284323), smyd2a (139284520), smyd3 (139285238), 139302078, 139307196; [histone H3]-lysine79 N-trimethyltransferase: dot1l (139287930); [histone H4]-lysine20 N-methyltransferase SETD8: kmt5ab (139284391), kmt5aa (139301212); [histone H3]-lysine27 N-trimethyltransferase EZH2: ezh2 (139304202); [histone H3]-lysine4 N-methyltransferase: setd7 (139291377); [histone H3]-lysine9 N-trimethyltransferase PRDM2: prdm2b (139283077), prdm2a (139289204); [histone H3]-lysine36 N-dimethyltransferase SETMAR: setmar (139282953); [histone H3]-lysine4 N-trimethyltransferase MLL4: kmt2bb (139289744), kmt2ba (139298658); [histone H3]-lysine36 N-dimethyltransferase NSD1: nsd1a (139291694), nsd1b (139295426); [histone H3]-lysine27 N-trimethyltransferase EZH1: ezh1 (139299629); calmodulin-lysine N-methyltransferase: camkmt (139294538); [histone H4]-lysine20 N-methyltransferase PRDM6: prdm6 (139284074); [histone H3]-lysine9 N-methyltransferase: prdm16 (139288729).
Protein N6-methyl-L-lysine <=> Protein N6,N6-dimethyl-L-lysine. S-Adenosyl-L-methionine + Protein N6-methyl-L-lysine <=> S-Adenosyl-L-homocysteine + Protein N6,N6-dimethyl-L-lysine (R04866, EC 2.1.1.354, 2.1.1.355, 2.1.1.356, 2.1.1.357, 2.1.1.359, 2.1.1.360, 2.1.1.370, 2.1.1.371, 2.1.1.60). Catalysed by [histone H3]-lysine4 N-trimethyltransferase ASH1L: 139290141, ash1l; [histone H3]-lysine4 N-trimethyltransferase MLL1: kmt2a; [histone H3]-lysine4 N-trimethyltransferase MLL3: kmt2cb, 139304215; [histone H3]-lysine4 N-trimethyltransferase MLL5: kmt2e; [histone H3]-lysine9 N-trimethyltransferase SUV39H: suv39h1b; [histone H3]-lysine4 N-trimethyltransferase SETD1: 139283840, setd1a, setd1ba; [histone H3]-lysine36 N-trimethyltransferase: setd2; [histone H3]-lysine36 N-dimethyltransferase NSD2: nsd2; [histone H3]-lysine4 N-dimethyltransferase / [histone H3]-lysine27 N-dimethyltransferase: nsd3; [histone H3]-lysine4/36 N-trimethyltransferase SMYD: smyd1b, smyd2a, smyd3, 139302078, 139307196; [histone H3]-lysine79 N-trimethyltransferase: dot1l; [histone H3]-lysine27 N-trimethyltransferase EZH2: ezh2; [histone H3]-lysine9 N-trimethyltransferase PRDM2: prdm2b, prdm2a; [histone H3]-lysine36 N-dimethyltransferase SETMAR: setmar; [histone H3]-lysine4 N-trimethyltransferase MLL4: kmt2bb, kmt2ba; [histone H3]-lysine36 N-dimethyltransferase NSD1: nsd1a, nsd1b; [histone H3]-lysine27 N-trimethyltransferase EZH1: ezh1; calmodulin-lysine N-methyltransferase: camkmt.
Protein N6,N6-dimethyl-L-lysine <=> Protein N6,N6,N6-trimethyl-L-lysine. S-Adenosyl-L-methionine + Protein N6,N6-dimethyl-L-lysine <=> S-Adenosyl-L-homocysteine + Protein N6,N6,N6-trimethyl-L-lysine (R04867, EC 2.1.1.354, 2.1.1.355, 2.1.1.356, 2.1.1.359, 2.1.1.360, 2.1.1.366, 2.1.1.60). Catalysed by [histone H3]-lysine4 N-trimethyltransferase ASH1L: 139290141, ash1l; [histone H3]-lysine4 N-trimethyltransferase MLL1: kmt2a; [histone H3]-lysine4 N-trimethyltransferase MLL3: kmt2cb, 139304215; [histone H3]-lysine4 N-trimethyltransferase MLL5: kmt2e; [histone H3]-lysine9 N-trimethyltransferase SUV39H: suv39h1b; [histone H3]-N6,N6-dimethyl-lysine9 N-methyltransferase: setdb1b (139289950); [histone H3]-lysine4 N-trimethyltransferase SETD1: 139283840, setd1a, setd1ba; [histone H3]-lysine36 N-trimethyltransferase: setd2; [histone H3]-lysine36 N-dimethyltransferase NSD2: nsd2; [histone H3]-lysine4 N-dimethyltransferase / [histone H3]-lysine27 N-dimethyltransferase: nsd3; [histone H3]-lysine4/36 N-trimethyltransferase SMYD: smyd1b, smyd2a, smyd3, 139302078, 139307196; [histone H3]-lysine79 N-trimethyltransferase: dot1l; [histone H3]-lysine27 N-trimethyltransferase EZH2: ezh2; [histone H3]-lysine9 N-trimethyltransferase PRDM2: prdm2b, prdm2a; [histone H3]-lysine4 N-trimethyltransferase MLL4: kmt2bb, kmt2ba; [histone H3]-lysine36 N-dimethyltransferase NSD1: nsd1a, nsd1b; [histone H3]-lysine27 N-trimethyltransferase EZH1: ezh1; calmodulin-lysine N-methyltransferase: camkmt.
Glutaminyl-tRNA <=> L-Glutamyl-tRNA(Gln). Glutaminyl-tRNA + L-Glutamate + Orthophosphate + ADP <=> L-Glutamyl-tRNA(Gln) + L-Glutamine + ATP + H2O (R03905, EC 6.3.5.7). Catalysed by aspartyl-tRNA(Asn)/glutamyl-tRNA(Gln) amidotransferase subunit B: gatb (139300428); aspartyl-tRNA(Asn)/glutamyl-tRNA(Gln) amidotransferase subunit C: gatc (139284529).
Chondroitin <=> Dermatan (R04104, EC 5.1.3.19). Catalysed by chondroitin-glucuronate 5-epimerase: dse (139302347), 139304504.
3-Hydroxyisovaleryl-CoA <=> 3-Methylcrotonyl-CoA. 3-Hydroxyisovaleryl-CoA <=> 3-Methylcrotonyl-CoA + H2O (R04137, EC 4.2.1.17). Catalysed by enoyl-CoA hydratase: echs1; enoyl-CoA hydratase / 3-hydroxyacyl-CoA dehydrogenase / 3,2-trans-enoyl-CoA isomerase: ehhadh; enoyl-CoA hydratase / long-chain 3-hydroxyacyl-CoA dehydrogenase: hadhab, hadhaa.
alpha-D-Galactosyl-(1->4)-beta-D-galactosyl-(1->4)-beta-D-glucosyl-(1<->1)-ceramide <=> Lactosylceramide. alpha-D-Galactosyl-(1->4)-beta-D-galactosyl-(1->4)-beta-D-glucosyl-(1<->1)-ceramide + H2O <=> D-Galactose + Lactosylceramide (R03618, EC 3.2.1.22). Catalysed by alpha-galactosidase: gla.
(2S,3S)-3-Hydroxy-2-methylbutanoyl-CoA <=> 2-Methylacetoacetyl-CoA. (2S,3S)-3-Hydroxy-2-methylbutanoyl-CoA + NAD+ <=> 2-Methylacetoacetyl-CoA + NADH + H+ (R04203, EC 1.1.1.178, 1.1.1.35). Catalysed by 3-hydroxyacyl-CoA dehydrogenase: hadh; enoyl-CoA hydratase / 3-hydroxyacyl-CoA dehydrogenase / 3,2-trans-enoyl-CoA isomerase: ehhadh; 3-hydroxyacyl-CoA dehydrogenase / 3-hydroxy-2-methylbutyryl-CoA dehydrogenase: hsd17b10 (139289128).
(2S,3S)-3-Hydroxy-2-methylbutanoyl-CoA <=> 2-Methylbut-2-enoyl-CoA. (2S,3S)-3-Hydroxy-2-methylbutanoyl-CoA <=> 2-Methylbut-2-enoyl-CoA + H2O (R04204, EC 4.2.1.17). Catalysed by enoyl-CoA hydratase: echs1; enoyl-CoA hydratase / 3-hydroxyacyl-CoA dehydrogenase / 3,2-trans-enoyl-CoA isomerase: ehhadh; enoyl-CoA hydratase / long-chain 3-hydroxyacyl-CoA dehydrogenase: hadhab, hadhaa.
2-Methylbut-2-enoyl-CoA <=> (S)-2-Methylbutanoyl-CoA. (S)-2-Methylbutanoyl-CoA + Acceptor <=> 2-Methylbut-2-enoyl-CoA + Reduced acceptor (R03172, EC 1.3.8.1, 1.3.8.5, 1.3.8.7). Catalysed by butyryl-CoA dehydrogenase: acads; acyl-CoA dehydrogenase: acadm; short-chain 2-methylacyl-CoA dehydrogenase: acadsb.
2-Aminoethylphosphonate <=> CMP-2-aminoethylphosphonate. CTP + 2-Aminoethylphosphonate <=> Diphosphate + CMP-2-aminoethylphosphonate (R04247, EC 2.7.7.14). Catalysed by ethanolamine-phosphate cytidylyltransferase: pcyt2, 139300432.
CMP-2-aminoethylphosphonate <=> Diacylglyceryl-2-aminoethylphosphonate. CMP-2-aminoethylphosphonate + 1,2-Diacyl-sn-glycerol <=> CMP + Diacylglyceryl-2-aminoethylphosphonate (R04920, EC 2.7.8.1). Catalysed by ethanolaminephosphotransferase: selenoi; choline/ethanolamine phosphotransferase: cept1b.
1-(1-Alkenyl)-sn-glycero-3-phosphoethanolamine <=> O-1-Alk-1-enyl-2-acyl-sn-glycero-3-phosphoethanolamine. Acyl-CoA + 1-(1-Alkenyl)-sn-glycero-3-phosphoethanolamine <=> CoA + O-1-Alk-1-enyl-2-acyl-sn-glycero-3-phosphoethanolamine (R04413, EC 2.3.1.121). Catalysed by lysophospholipid acyltransferase: lpcat4.
O-1-Alk-1-enyl-2-acyl-sn-glycero-3-phosphoethanolamine <=> 1-Alkyl-2-acylglycerophosphoethanolamine. 1-Alkyl-2-acylglycerophosphoethanolamine + 2 Ferrocytochrome b5 + Oxygen + 2 H+ <=> O-1-Alk-1-enyl-2-acyl-sn-glycero-3-phosphoethanolamine + 2 Ferricytochrome b5 + 2 H2O (R04571, EC 1.14.19.77). Catalysed by plasmanylethanolamine desaturase: peds1a (139286035), peds1b (139288709).
O-1-Alk-1-enyl-2-acyl-sn-glycero-3-phosphoethanolamine <=> 1-Alkenyl-2-acylglycerol. O-1-Alk-1-enyl-2-acyl-sn-glycero-3-phosphoethanolamine + CMP <=> 1-Alkenyl-2-acylglycerol + CDP-ethanolamine (R07384, EC 2.7.8.1). Catalysed by ethanolaminephosphotransferase: selenoi; choline/ethanolamine phosphotransferase: cept1b.
O-1-Alk-1-enyl-2-acyl-sn-glycero-3-phosphoethanolamine <=> 2-Acyl-1-(1-alkenyl)-sn-glycero-3-phosphate. O-1-Alk-1-enyl-2-acyl-sn-glycero-3-phosphoethanolamine + H2O <=> 2-Acyl-1-(1-alkenyl)-sn-glycero-3-phosphate + Ethanolamine (R07385, EC 3.1.4.4). Catalysed by phospholipase D1/2: pld2, pld1a, pld1b; phospholipase D3/4: pld3, pld7, 139297681.
Phosphatidylinositol-3,4,5-trisphosphate <=> 1-Phosphatidyl-D-myo-inositol 4,5-bisphosphate. Phosphatidylinositol-3,4,5-trisphosphate + H2O <=> 1-Phosphatidyl-D-myo-inositol 4,5-bisphosphate + Orthophosphate (R04513, EC 3.1.3.67). Catalysed by phosphatidylinositol-3,4,5-trisphosphate 3-phosphatase and dual-specificity protein phosphatase PTEN: 139293940, ptenb.
Phosphatidylinositol-3,4,5-trisphosphate <=> 1-Phosphatidyl-D-myo-inositol 4,5-bisphosphate. ATP + 1-Phosphatidyl-D-myo-inositol 4,5-bisphosphate <=> ADP + Phosphatidylinositol-3,4,5-trisphosphate (R04545, EC 2.7.1.153). Catalysed by phosphatidylinositol-4,5-bisphosphate 3-kinase catalytic subunit alpha/beta/delta: pik3cb (139285900), pik3ca (139287315), pik3cd (139288437), 139296631, 139305588; phosphatidylinositol-4,5-bisphosphate 3-kinase catalytic subunit gamma: 139288622, pik3cg (139304891).
D-Galactosyl-N-acetyl-D-galactosaminyl-(N-acetylneuraminyl)-D-galactosyl-D-glucosylceramide <=> N-Acetyl-D-galactosaminyl-(N-acetylneuraminyl)-D-galactosyl-D-glucosylceramide. D-Galactosyl-N-acetyl-D-galactosaminyl-(N-acetylneuraminyl)-D-galactosyl-D-glucosylceramide + H2O <=> N-Acetyl-D-galactosaminyl-(N-acetylneuraminyl)-D-galactosyl-D-glucosylceramide + D-Galactose (R04633, EC 3.2.1.23). Catalysed by beta-galactosidase: glb1.
